A KEGG organism pathway
Organism: Rhodoferax sediminis CHu59-6-5 (Prokaryotes > Bacteria > Betaproteobacteria > Rhodoferax) (part 1 of 2)
Projected from a reference pathway through KEGG orthologs, so not all of it need apply to this organism.

[Reaction sequence 1]
(1) L-Glutamate => L-Glutamyl-tRNA(Glu). tRNA(Glu) + L-Glutamate + ATP <=> L-Glutamyl-tRNA(Glu) + Diphosphate + AMP (R05578, EC 6.1.1.17). Catalysed by glutamyl-tRNA synthetase: EUB48_16790.
(2) L-Glutamyl-tRNA(Glu) => (S)-4-Amino-5-oxopentanoate. L-Glutamyl-tRNA(Glu) + NADPH + H+ <=> (S)-4-Amino-5-oxopentanoate + tRNA(Glu) + NADP+ (R04109, EC 1.2.1.70). Catalysed by glutamyl-tRNA reductase: EUB48_04640.
(3) (S)-4-Amino-5-oxopentanoate => 5-Aminolevulinate. 5-Aminolevulinate <=> (S)-4-Amino-5-oxopentanoate (R02272, EC 5.4.3.8). Catalysed by glutamate-1-semialdehyde 2,1-aminomutase: hemL (EUB48_18065).
(4) 5-Aminolevulinate => Porphobilinogen. 2 5-Aminolevulinate <=> Porphobilinogen + 2 H2O (R00036, EC 4.2.1.24). Catalysed by porphobilinogen synthase: hemB (EUB48_20265).
(5) Porphobilinogen => Hydroxymethylbilane. 4 Porphobilinogen + H2O <=> Hydroxymethylbilane + 4 Ammonia (R00084, EC 2.5.1.61). Catalysed by hydroxymethylbilane synthase: EUB48_17570.
(6) Hydroxymethylbilane => Uroporphyrinogen III. Hydroxymethylbilane <=> Uroporphyrinogen III + H2O (R03165, EC 4.2.1.75). Catalysed by uroporphyrinogen-III synthase: EUB48_17565.
(7) Uroporphyrinogen III => Coproporphyrinogen III. Uroporphyrinogen III <=> Coproporphyrinogen III + 4 CO2 (R03197, EC 4.1.1.37). Catalysed by uroporphyrinogen decarboxylase: EUB48_01670.
(8) Coproporphyrinogen III => Protoporphyrinogen IX. Coproporphyrinogen III + Oxygen <=> Protoporphyrinogen IX + 2 CO2 + 2 H2O (R03220, EC 1.3.3.3). Catalysed by coproporphyrinogen III oxidase: EUB48_10845. Alternatively: Coproporphyrinogen III + 2 S-Adenosyl-L-methionine <=> Protoporphyrinogen IX + 2 CO2 + 2 L-Methionine + 2 5'-Deoxyadenosine (R06895, EC 1.3.98.3). Catalysed by oxygen-independent coproporphyrinogen III oxidase: hemN (EUB48_19780).
(9) Protoporphyrinogen IX => Protoporphyrin. Protoporphyrinogen IX + 3 Acceptor <=> Protoporphyrin + 3 Reduced acceptor (R12605, EC 1.3.99.-). Catalysed by protoporphyrinogen IX oxidase: EUB48_20260.
(10) Protoporphyrin => Heme. Protoporphyrin + Fe2+ <=> Heme + 2 H+ (R00310, EC 4.98.1.1). Catalysed by protoporphyrin/coproporphyrin ferrochelatase: EUB48_08290.

[Reaction sequence 2]
(1) Cob(II)yrinate a,c diamide => Adenosyl cobyrinate a,c diamide. 2 ATP + 2 Cob(II)yrinate a,c diamide + [Reduced NADPH---hemoprotein reductase] <=> 2 Triphosphate + 2 Adenosyl cobyrinate a,c diamide + [Oxidized NADPH---hemoprotein reductase] (R12184, EC 2.5.1.17). Catalysed by cob(I)alamin adenosyltransferase: EUB48_20995; cob(I)alamin adenosyltransferase: cobO (EUB48_03075), cobO (EUB48_08730).
(2) Adenosyl cobyrinate a,c diamide => Adenosyl cobyrinate hexaamide. Adenosyl cobyrinate a,c diamide + 4 L-Glutamine + 4 ATP + 4 H2O <=> Adenosyl cobyrinate hexaamide + 4 L-Glutamate + 4 Orthophosphate + 4 ADP (R05225, EC 6.3.5.10). Catalysed by adenosylcobyric acid synthase: EUB48_03055, EUB48_08765.
(3) Adenosyl cobyrinate hexaamide => Adenosyl cobinamide. ATP + Adenosyl cobyrinate hexaamide + (R)-1-Aminopropan-2-ol <=> ADP + Orthophosphate + Adenosyl cobinamide (R07302, EC 6.3.1.10). Catalysed by adenosylcobinamide-phosphate synthase: cobD (EUB48_03065), EUB48_06335.
(4) Adenosyl cobinamide => Adenosyl cobinamide phosphate. Adenosyl cobinamide + ATP <=> Adenosyl cobinamide phosphate + ADP (R05221, EC 2.7.1.156). Catalysed by adenosylcobinamide kinase / adenosylcobinamide-phosphate guanylyltransferase: EUB48_03095. Alternatively: Adenosyl cobinamide + GTP <=> Adenosyl cobinamide phosphate + GDP (R06558, EC 2.7.1.156). Catalysed by adenosylcobinamide kinase / adenosylcobinamide-phosphate guanylyltransferase: EUB48_03095.
  Alternative to steps 3-4: Adenosyl cobyrinate hexaamide => Adenosyl cobinamide phosphate. Adenosyl cobyrinate hexaamide + D-1-Aminopropan-2-ol O-phosphate + ATP <=> Adenosyl cobinamide phosphate + ADP + Orthophosphate (R06529, EC 6.3.1.10). Catalysed by adenosylcobinamide-phosphate synthase: cobD, EUB48_06335.
(5) Adenosyl cobinamide phosphate => Adenosine-GDP-cobinamide. Adenosyl cobinamide phosphate + GTP <=> Adenosine-GDP-cobinamide + Diphosphate (R05222, EC 2.7.7.62). Catalysed by adenosylcobinamide kinase / adenosylcobinamide-phosphate guanylyltransferase: EUB48_03095.
(6) New starting compound: Dimethylbenzimidazole => N1-(5-Phospho-alpha-D-ribosyl)-5,6-dimethylbenzimidazole. Nicotinate D-ribonucleotide + Dimethylbenzimidazole <=> Nicotinate + N1-(5-Phospho-alpha-D-ribosyl)-5,6-dimethylbenzimidazole + H+ (R04148, EC 2.4.2.21). Catalysed by nicotinate-nucleotide--dimethylbenzimidazole phosphoribosyltransferase: cobT (EUB48_03050).
(7) N1-(5-Phospho-alpha-D-ribosyl)-5,6-dimethylbenzimidazole => alpha-Ribazole. N1-(5-Phospho-alpha-D-ribosyl)-5,6-dimethylbenzimidazole + H2O <=> alpha-Ribazole + Orthophosphate (R04594, EC 3.1.3.73). Catalysed by alpha-ribazole phosphatase: EUB48_03040.
(8) Adenosine-GDP-cobinamide + alpha-Ribazole => Cobamide coenzyme. Cobamide coenzyme + GMP <=> Adenosine-GDP-cobinamide + alpha-Ribazole (R05223, EC 2.7.8.26). Catalysed by adenosylcobinamide-GDP ribazoletransferase: EUB48_03045.

[Reaction sequence 3]
(1) GTP => 2,5-Diamino-6-(5-phospho-D-ribosylamino)pyrimidin-4(3H)-one. GTP + 4 H2O <=> Formate + 2,5-Diamino-6-(5-phospho-D-ribosylamino)pyrimidin-4(3H)-one + 2 Orthophosphate (R00425, EC 3.5.4.25). Catalysed by 3,4-dihydroxy 2-butanone 4-phosphate synthase / GTP cyclohydrolase II: ribB (EUB48_07660).
(2) 2,5-Diamino-6-(5-phospho-D-ribosylamino)pyrimidin-4(3H)-one => 5-Amino-6-(5'-phosphoribosylamino)uracil. 2,5-Diamino-6-(5-phospho-D-ribosylamino)pyrimidin-4(3H)-one + H2O <=> 5-Amino-6-(5'-phosphoribosylamino)uracil + Ammonia (R03459, EC 3.5.4.26). Catalysed by diaminohydroxyphosphoribosylaminopyrimidine deaminase / 5-amino-6-(5-phosphoribosylamino)uracil reductase: ribD (EUB48_07670).
(3) 5-Amino-6-(5'-phosphoribosylamino)uracil => 5-Amino-6-(5'-phospho-D-ribitylamino)uracil. 5-Amino-6-(5'-phospho-D-ribitylamino)uracil + NADP+ <=> 5-Amino-6-(5'-phosphoribosylamino)uracil + NADPH + H+ (R03458, EC 1.1.1.193). Catalysed by diaminohydroxyphosphoribosylaminopyrimidine deaminase / 5-amino-6-(5-phosphoribosylamino)uracil reductase: ribD.
(4) 5-Amino-6-(5'-phospho-D-ribitylamino)uracil => 5-Amino-6-(1-D-ribitylamino)uracil. 5-Amino-6-(5'-phospho-D-ribitylamino)uracil + H2O <=> 5-Amino-6-(1-D-ribitylamino)uracil + Orthophosphate (R07280, EC 3.1.3.104). Catalysed by FMN hydrolase / 5-amino-6-(5-phospho-D-ribitylamino)uracil phosphatase: EUB48_08295.
(5) New starting compound: D-Ribulose 5-phosphate => L-3,4-Dihydroxybutan-2-one 4-phosphate. D-Ribulose 5-phosphate <=> L-3,4-Dihydroxybutan-2-one 4-phosphate + Formate (R07281, EC 4.1.99.12). Catalysed by 3,4-dihydroxy 2-butanone 4-phosphate synthase / GTP cyclohydrolase II: ribB.
(6) 5-Amino-6-(1-D-ribitylamino)uracil + L-3,4-Dihydroxybutan-2-one 4-phosphate => 6,7-Dimethyl-8-(D-ribityl)lumazine. 5-Amino-6-(1-D-ribitylamino)uracil + L-3,4-Dihydroxybutan-2-one 4-phosphate <=> 6,7-Dimethyl-8-(D-ribityl)lumazine + 2 H2O + Orthophosphate (R04457, EC 2.5.1.78). Catalysed by 6,7-dimethyl-8-ribityllumazine synthase: EUB48_07655, EUB48_13505.
(7) 6,7-Dimethyl-8-(D-ribityl)lumazine => Riboflavin. 2 6,7-Dimethyl-8-(D-ribityl)lumazine <=> Riboflavin + 5-Amino-6-(1-D-ribitylamino)uracil (R00066, EC 2.5.1.9). Catalysed by riboflavin synthase: EUB48_07665.
(8) Riboflavin => FMN. ATP + Riboflavin <=> ADP + FMN (R00549, EC 2.7.1.26). Catalysed by riboflavin kinase / FMN adenylyltransferase: EUB48_05575, EUB48_08880.
(9) FMN => FAD. ATP + FMN <=> Diphosphate + FAD (R00161, EC 2.7.7.2). Catalysed by riboflavin kinase / FMN adenylyltransferase: EUB48_05575, EUB48_08880.

[Reaction sequence 4 (genes listed for only part of it)]
(1) GTP => Formamidopyrimidine nucleoside triphosphate. GTP + H2O <=> Formamidopyrimidine nucleoside triphosphate (R00428, EC 3.5.4.16). Catalysed by GTP cyclohydrolase IA: EUB48_00320, EUB48_04740.
(2) Formamidopyrimidine nucleoside triphosphate => 2,5-Diaminopyrimidine nucleoside triphosphate. Formamidopyrimidine nucleoside triphosphate + H2O <=> 2,5-Diaminopyrimidine nucleoside triphosphate + Formate (R05046, EC 3.5.4.16). Catalysed by GTP cyclohydrolase IA: EUB48_00320, EUB48_04740.
(3) 2,5-Diaminopyrimidine nucleoside triphosphate <=> 2,5-Diamino-6-(5'-triphosphoryl-3',4'-trihydroxy-2'-oxopentyl)-amino-4-oxopyrimidine (R05048, EC 3.5.4.16). Catalysed by GTP cyclohydrolase IA: EUB48_00320, EUB48_04740.
(4) 2,5-Diamino-6-(5'-triphosphoryl-3',4'-trihydroxy-2'-oxopentyl)-amino-4-oxopyrimidine => 7,8-Dihydroneopterin 3'-triphosphate. 7,8-Dihydroneopterin 3'-triphosphate + H2O <=> 2,5-Diamino-6-(5'-triphosphoryl-3',4'-trihydroxy-2'-oxopentyl)-amino-4-oxopyrimidine (R04639, EC 3.5.4.16). Catalysed by GTP cyclohydrolase IA: EUB48_00320, EUB48_04740.
(5) 7,8-Dihydroneopterin 3'-triphosphate => Dihydroneopterin phosphate. 7,8-Dihydroneopterin 3'-triphosphate + H2O <=> Dihydroneopterin phosphate + Diphosphate (R04638, EC 3.6.1.67). Catalysed by dihydroneopterin triphosphate diphosphatase: nudB (EUB48_04725).
(6) Dihydroneopterin phosphate => 7,8-Dihydroneopterin. Reaction R04621. No gene is listed for this step.
  Alternative to steps 5-6: 7,8-Dihydroneopterin 3'-triphosphate => 7,8-Dihydroneopterin. 7,8-Dihydroneopterin 3'-triphosphate + 3 H2O <=> 7,8-Dihydroneopterin + 3 Orthophosphate (R04620, EC 3.1.3.1). Catalysed by alkaline phosphatase D: EUB48_09125.
(7) 7,8-Dihydroneopterin => 6-(Hydroxymethyl)-7,8-dihydropterin. 7,8-Dihydroneopterin <=> Glycolaldehyde + 6-(Hydroxymethyl)-7,8-dihydropterin (R03504, EC 4.1.2.25). Catalysed by 7,8-dihydroneopterin aldolase/epimerase/oxygenase: EUB48_02460.
(8) 6-(Hydroxymethyl)-7,8-dihydropterin => 6-Hydroxymethyl-7,8-dihydropterin diphosphate. ATP + 6-(Hydroxymethyl)-7,8-dihydropterin <=> AMP + 6-Hydroxymethyl-7,8-dihydropterin diphosphate (R03503, EC 2.7.6.3). Catalysed by 2-amino-4-hydroxy-6-hydroxymethyldihydropteridine diphosphokinase: folK (EUB48_06285).
(9) From the product of step 7: 6-(Hydroxymethyl)-7,8-dihydropterin => Dihydropteroate. 6-(Hydroxymethyl)-7,8-dihydropterin + 4-Aminobenzoate <=> Dihydropteroate + H2O (R03066, EC 2.5.1.15). Catalysed by dihydropteroate synthase: folP (EUB48_09360).
(10) From the product of step 8: 6-Hydroxymethyl-7,8-dihydropterin diphosphate => Dihydropteroate. 6-Hydroxymethyl-7,8-dihydropterin diphosphate + 4-Aminobenzoate <=> Diphosphate + Dihydropteroate (R03067, EC 2.5.1.15). Catalysed by dihydropteroate synthase: folP.
(11) Dihydropteroate => Dihydrofolate. ATP + Dihydropteroate + L-Glutamate <=> ADP + Orthophosphate + Dihydrofolate (R02237, EC 6.3.2.12, 6.3.2.17). Catalysed by dihydrofolate synthase / folylpolyglutamate synthase: folC (EUB48_16815).
(12) Dihydrofolate <=> Tetrahydrofolate. Tetrahydrofolate + NAD+ <=> Dihydrofolate + NADH + H+ (R00936, EC 1.5.1.3). Catalysed by dihydrofolate reductase: EUB48_06920. Alternatively: Tetrahydrofolate + NADP+ <=> Dihydrofolate + NADPH + H+ (R00939, EC 1.5.1.3). Catalysed by dihydrofolate reductase: EUB48_06920.

[Reaction sequence 5]
(1) Chorismate <=> 4-Hydroxybenzoate. 4-Hydroxybenzoate + Pyruvate <=> Chorismate (R01302, EC 4.1.3.40). Catalysed by chorismate lyase: EUB48_12540, EUB48_15470.
(2) 4-Hydroxybenzoate + all-trans-Polyprenyl diphosphate => 4-Hydroxy-3-polyprenylbenzoate. all-trans-Polyprenyl diphosphate + 4-Hydroxybenzoate <=> 4-Hydroxy-3-polyprenylbenzoate + Diphosphate (R05000, EC 2.5.1.39). Catalysed by 4-hydroxybenzoate polyprenyltransferase: EUB48_19475.
(3) 4-Hydroxy-3-polyprenylbenzoate => 2-Polyprenylphenol. 2-Polyprenylphenol + CO2 <=> 4-Hydroxy-3-polyprenylbenzoate (R04985, EC 4.1.1.98). Catalysed by 4-hydroxy-3-polyprenylbenzoate decarboxylase: EUB48_13235; flavin prenyltransferase: EUB48_13240.
(4) 2-Polyprenylphenol => 2-Polyprenyl-6-hydroxyphenol. 2-Polyprenylphenol + Prephenate + Acceptor <=> 2-Polyprenyl-6-hydroxyphenol + Phenylpyruvate + CO2 + Reduced acceptor (R13439, EC 1.97.1.15). Catalysed by 2-(all-trans-polyprenyl)phenol 6-hydroxylase (prephenate) UbiU: EUB48_13265; 2-(all-trans-polyprenyl)phenol 6-hydroxylase (prephenate) UbiV: EUB48_13260.
(5) 2-Polyprenyl-6-hydroxyphenol => 2-Polyprenyl-6-methoxyphenol. 2-Polyprenyl-6-hydroxyphenol + S-Adenosyl-L-methionine <=> 2-Polyprenyl-6-methoxyphenol + S-Adenosyl-L-homocysteine (R08769, EC 2.1.1.222). Catalysed by 2-polyprenyl-6-hydroxyphenyl methylase / 3-demethylubiquinone-9 3-methyltransferase: ubiG (EUB48_06840).
(6) 2-Polyprenyl-6-methoxyphenol => 2-Methoxy-6-all-trans-polyprenyl-1,4-benzoquinol. 2-Polyprenyl-6-methoxyphenol + Prephenate + Acceptor <=> 2-Methoxy-6-all-trans-polyprenyl-1,4-benzoquinol + Phenylpyruvate + CO2 + Reduced acceptor (R13440, EC 1.97.1.15). Catalysed by 2-(all-trans-polyprenyl)phenol 6-hydroxylase (prephenate) UbiU: EUB48_13265; 2-(all-trans-polyprenyl)phenol 6-hydroxylase (prephenate) UbiV: EUB48_13260.
(7) 2-Methoxy-6-all-trans-polyprenyl-1,4-benzoquinol => 5-Methoxy-2-methyl-3-(all-trans-polyprenyl)benzene-1,4-diol. S-Adenosyl-L-methionine + 2-Methoxy-6-all-trans-polyprenyl-1,4-benzoquinol <=> S-Adenosyl-L-homocysteine + 5-Methoxy-2-methyl-3-(all-trans-polyprenyl)benzene-1,4-diol (R09737, EC 2.1.1.201). Catalysed by demethylmenaquinone methyltransferase / 2-methoxy-6-polyprenyl-1,4-benzoquinol methylase: ubiE (EUB48_04685).
(8) 5-Methoxy-2-methyl-3-(all-trans-polyprenyl)benzene-1,4-diol => 3-Demethylubiquinol. 5-Methoxy-2-methyl-3-(all-trans-polyprenyl)benzene-1,4-diol + Prephenate + Acceptor <=> 3-Demethylubiquinol + Phenylpyruvate + CO2 + Reduced acceptor (R13441, EC 1.97.1.15). Catalysed by 2-(all-trans-polyprenyl)phenol 6-hydroxylase (prephenate) UbiU: EUB48_13265; 2-(all-trans-polyprenyl)phenol 6-hydroxylase (prephenate) UbiV: EUB48_13260.
(9) 3-Demethylubiquinol => Ubiquinol. S-Adenosyl-L-methionine + 3-Demethylubiquinol <=> S-Adenosyl-L-homocysteine + Ubiquinol (R12657, EC 2.1.1.64). Catalysed by 2-polyprenyl-6-hydroxyphenyl methylase / 3-demethylubiquinone-9 3-methyltransferase: ubiG.

[Reaction sequence 6]
(1) UMP <=> UDP. ATP + UMP <=> ADP + UDP (R00158, EC 2.7.4.22). Catalysed by uridylate kinase: EUB48_09245.
(2) UDP <=> UTP. ATP + UDP <=> ADP + UTP (R00156, EC 2.7.4.6). Catalysed by nucleoside-diphosphate kinase: EUB48_11425.
(3) UTP => CTP. ATP + UTP + Ammonia <=> ADP + Orthophosphate + CTP (R00571, EC 6.3.4.2). Catalysed by CTP synthase: EUB48_13600. Alternatively: ATP + UTP + L-Glutamine + H2O <=> ADP + Orthophosphate + CTP + L-Glutamate (R00573, EC 6.3.4.2). Catalysed by CTP synthase: EUB48_13600.
(4) CTP <=> CDP. ATP + CDP <=> ADP + CTP (R00570, EC 2.7.4.6). Catalysed by nucleoside-diphosphate kinase: EUB48_11425.

[Reaction sequence 7]
(1) L-Aspartate => Iminoaspartate. L-Aspartate + Oxygen <=> Iminoaspartate + Hydrogen peroxide (R00481, EC 1.4.3.16). Catalysed by L-aspartate oxidase: EUB48_12530, EUB48_15480.
(2) Iminoaspartate => Quinolinate. Quinolinate + 2 H2O + Orthophosphate <=> Iminoaspartate + Glycerone phosphate (R04292, EC 2.5.1.72). Catalysed by quinolinate synthase: nadA (EUB48_12520), nadA (EUB48_15490).
(3) Quinolinate => Nicotinate D-ribonucleotide. Nicotinate D-ribonucleotide + Diphosphate + CO2 <=> Quinolinate + 5-Phospho-alpha-D-ribose 1-diphosphate (R03348, EC 2.4.2.19). Catalysed by nicotinate-nucleotide pyrophosphorylase (carboxylating): nadC (EUB48_12525), nadC (EUB48_15485).
(4) Nicotinate D-ribonucleotide => Deamino-NAD+. ATP + Nicotinate D-ribonucleotide <=> Diphosphate + Deamino-NAD+ (R03005, EC 2.7.7.18). Catalysed by nicotinate-nucleotide adenylyltransferase: nadD (EUB48_10840).
(5) Deamino-NAD+ => NAD+. ATP + Deamino-NAD+ + L-Glutamine + H2O <=> AMP + Diphosphate + NAD+ + L-Glutamate (R00257, EC 6.3.5.1). Catalysed by NAD+ synthase (glutamine-hydrolysing): EUB48_09690.

[Reaction sequence 8]
(1) L-Valine <=> 3-Methyl-2-oxobutanoic acid. L-Valine + 2-Oxoglutarate <=> 3-Methyl-2-oxobutanoic acid + L-Glutamate (R01214, EC 2.6.1.42). Catalysed by branched-chain amino acid aminotransferase: EUB48_20480.
(2) 3-Methyl-2-oxobutanoic acid => 2-Dehydropantoate. 5,10-Methylenetetrahydrofolate + 3-Methyl-2-oxobutanoic acid + H2O <=> Tetrahydrofolate + 2-Dehydropantoate (R01226, EC 2.1.2.11). Catalysed by 3-methyl-2-oxobutanoate hydroxymethyltransferase: panB (EUB48_12570), panB (EUB48_15440).
(3) 2-Dehydropantoate => (R)-Pantoate. (R)-Pantoate + NADP+ <=> 2-Dehydropantoate + NADPH + H+ (R02472, EC 1.1.1.169). Catalysed by 2-dehydropantoate 2-reductase: EUB48_10895, EUB48_20540, EUB48_20640.
(4) New starting compound: L-Aspartate => beta-Alanine. L-Aspartate <=> beta-Alanine + CO2 (R00489, EC 4.1.1.11). Catalysed by aspartate 1-decarboxylase: EUB48_12545, EUB48_15465.
(5) (R)-Pantoate + beta-Alanine => Pantothenate. ATP + (R)-Pantoate + beta-Alanine <=> AMP + Diphosphate + Pantothenate (R02473, EC 6.3.2.1). Catalysed by pantoate--beta-alanine ligase: EUB48_12575, EUB48_15435.

[Reaction sequence 9]
(1) Pantothenate => D-4'-Phosphopantothenate. ATP + Pantothenate <=> ADP + D-4'-Phosphopantothenate (R03018, EC 2.7.1.33). Catalysed by type III pantothenate kinase: EUB48_19025.
(2) D-4'-Phosphopantothenate => (R)-4'-Phosphopantothenoyl-L-cysteine. CTP + D-4'-Phosphopantothenate + L-Cysteine <=> CMP + Diphosphate + (R)-4'-Phosphopantothenoyl-L-cysteine (R04231, EC 6.3.2.5). Catalysed by phosphopantothenoylcysteine decarboxylase / phosphopantothenate---cysteine ligase: coaBC (EUB48_13595).
(3) (R)-4'-Phosphopantothenoyl-L-cysteine => Pantetheine 4'-phosphate. (R)-4'-Phosphopantothenoyl-L-cysteine <=> Pantetheine 4'-phosphate + CO2 (R03269, EC 4.1.1.36). Catalysed by phosphopantothenoylcysteine decarboxylase / phosphopantothenate---cysteine ligase: coaBC.
(4) Pantetheine 4'-phosphate => Dephospho-CoA. ATP + Pantetheine 4'-phosphate <=> Diphosphate + Dephospho-CoA (R03035, EC 2.7.7.3). Catalysed by pantetheine-phosphate adenylyltransferase: EUB48_05985.
(5) Dephospho-CoA => CoA. ATP + Dephospho-CoA <=> ADP + CoA (R00130, EC 2.7.1.24). Catalysed by dephospho-CoA kinase: EUB48_04085.

[Reaction sequence 10]
(1) Pimeloyl-[acyl-carrier protein] => 8-Amino-7-oxononanoate. Pimeloyl-[acyl-carrier protein] + L-Alanine <=> 8-Amino-7-oxononanoate + Acyl-carrier protein + CO2 (R10124, EC 2.3.1.47). Catalysed by 8-amino-7-oxononanoate synthase: bioF (EUB48_12560), bioF (EUB48_15450).
(2) New starting compound: Pimeloyl-CoA => 8-Amino-7-oxononanoate. Pimeloyl-CoA + L-Alanine <=> 8-Amino-7-oxononanoate + CoA + CO2 (R03210, EC 2.3.1.47). Catalysed by 8-amino-7-oxononanoate synthase: bioF.
(3) 8-Amino-7-oxononanoate => 7,8-Diaminononanoate. S-Adenosyl-L-methionine + 8-Amino-7-oxononanoate <=> S-Adenosyl-4-methylthio-2-oxobutanoate + 7,8-Diaminononanoate (R03231, EC 2.6.1.62). Catalysed by adenosylmethionine---8-amino-7-oxononanoate aminotransferase: EUB48_12550, EUB48_15460.
(4) 7,8-Diaminononanoate => Dethiobiotin. ATP + 7,8-Diaminononanoate + CO2 <=> ADP + Orthophosphate + Dethiobiotin (R03182, EC 6.3.3.3). Catalysed by dethiobiotin synthetase: bioD (EUB48_12555), bioD (EUB48_15455).
(5) Dethiobiotin => Biotin. Dethiobiotin + Sulfur donor + 2 S-Adenosyl-L-methionine + 2 e- + 2 H+ <=> Biotin + 2 L-Methionine + 2 5'-Deoxyadenosine (R01078, EC 2.8.1.6). Catalysed by biotin synthase: bioB (EUB48_12565), bioB (EUB48_15445).

[Reaction sequence 11]
(1) GTP => (8S)-3',8-Cyclo-7,8-dihydroguanosine 5'-triphosphate. GTP + S-Adenosyl-L-methionine + Reduced acceptor <=> (8S)-3',8-Cyclo-7,8-dihydroguanosine 5'-triphosphate + 5'-Deoxyadenosine + L-Methionine + Acceptor (R09394, EC 4.1.99.22). Catalysed by GTP 3',8-cyclase: moaA (EUB48_09630).
(2) (8S)-3',8-Cyclo-7,8-dihydroguanosine 5'-triphosphate => Precursor Z. (8S)-3',8-Cyclo-7,8-dihydroguanosine 5'-triphosphate + H2O <=> Precursor Z + Diphosphate (R11372, EC 4.6.1.17). Catalysed by cyclic pyranopterin monophosphate synthase: moaC (EUB48_00640).
(3) Precursor Z => Molybdopterin. Precursor Z + 2 Thiocarboxy-[sulfur-carrier protein] <=> Molybdopterin + 2 Sulfur-carrier protein (R09395, EC 2.8.1.12). Catalysed by molybdopterin synthase catalytic subunit: EUB48_12280.
(4) Molybdopterin => Adenylated molybdopterin. ATP + Molybdopterin <=> Diphosphate + Adenylated molybdopterin (R09726, EC 2.7.7.75). Catalysed by molybdopterin adenylyltransferase: EUB48_14265.
(5) Adenylated molybdopterin => Molybdoenzyme molybdenum cofactor. Adenylated molybdopterin + Molybdate <=> Molybdoenzyme molybdenum cofactor + AMP + H2O (R09735, EC 2.10.1.1). Catalysed by molybdopterin molybdotransferase: EUB48_09620, EUB48_12290.

[Reaction sequence 12]
(1) IMP => N6-(1,2-Dicarboxyethyl)-AMP. GTP + IMP + L-Aspartate <=> GDP + Orthophosphate + N6-(1,2-Dicarboxyethyl)-AMP (R01135, EC 6.3.4.4). Catalysed by adenylosuccinate synthase: EUB48_11350.
(2) N6-(1,2-Dicarboxyethyl)-AMP => AMP. N6-(1,2-Dicarboxyethyl)-AMP <=> Fumarate + AMP (R01083, EC 4.3.2.2). Catalysed by adenylosuccinate lyase: EUB48_00675.
(3) AMP => ADP. ATP + AMP <=> 2 ADP (R00127, EC 2.7.4.3). Catalysed by adenylate kinase: EUB48_11000.
(4) ADP => ATP. ATP + NDP <=> ADP + Nucleoside triphosphate (R00331, EC 2.7.4.6). Catalysed by nucleoside-diphosphate kinase: EUB48_11425.

Name of this pathway: Biosynthesis of cofactors - Rhodoferax sediminis CHu59-6-5
KEGG pathway rhf01240
Class: Pathway map
